Cardiolipin Biosynthesis CL(11:0/12:0/14:0/16:0) (PW184731)

Organism: Homo sapiens
Category: Metabolic

Description
Cardiolipin (CL) is an important component of the inner mitochondrial membrane where it constitutes about 20% of the total lipid composition. It is essential for the optimal function of numerous enzymes that are involved in mitochondrial energy metabolism (Wikipedia). Cardiolipin biosynthesis occurs mainly in the mitochondria, but there also exists an alternative synthesis route for CDP-diacylglycerol that takes place in the endoplasmic reticulum. This second route may supplement this pathway. All membrane-localized enzymes are coloured dark green in the image. First, dihydroxyacetone phosphate (or glycerone phosphate) from glycolysis is used by the cytosolic enzyme glycerol-3-phosphate dehydrogenase [NAD(+)] to synthesize sn-glycerol 3-phosphate. Second, the mitochondrial outer membrane enzyme glycerol-3-phosphate acyltransferase esterifies an acyl-group to the sn-1 position of sn-glycerol 3-phosphate to form 1-acyl-sn-glycerol 3-phosphate (lysophosphatidic acid or LPA). Third, the enzyme 1-acyl-sn-glycerol-3-phosphate acyltransferase converts LPA into phosphatidic acid (PA or 1,2-diacyl-sn-glycerol 3-phosphate) by esterifying an acyl-group to the sn-2 position of the glycerol backbone. PA is then transferred to the inner mitochondrial membrane to continue cardiolipin synthesis. Fourth, magnesium-dependent phosphatidate cytidylyltransferase catalyzes the conversion of PA into CDP-diacylglycerol. Fifth, CDP-diacylglycerol--glycerol-3-phosphate 3-phosphatidyltransferase synthesizes phosphatidylglycerophosphate (PGP). Sixth, phosphatidylglycerophosphatase and protein-tyrosine phosphatase dephosphorylates PGP to form phosphatidylglycerol (PG). Last, cardiolipin synthase catalyzes the synthesis of cardiolipin by transferring a phosphatidyl group from a second CDP-diacylglycerol to PG. It requires a divalent metal cation cofactor.

Reactions among these elements
1. Dihydroxyacetone phosphate + NADH => Glycerol 3-phosphate + NAD; enzyme: Glycerol-3-phosphate dehydrogenase [NAD(+)], cytoplasmic (GPD1)

Proteins
Glycerol-3-phosphate dehydrogenase [NAD(+)], cytoplasmic (GPD1, P21695); 1-Acyl-sn-glycerol-3-phosphate acyltransferase epsilon (AGPAT5, Q9NUQ2); Phosphatidate cytidylyltransferase 2 (CDS2, O95674); CDP-diacylglycerol--glycerol-3-phosphate 3-phosphatidyltransferase, mitochondrial (PGS1, Q32NB8); Phosphatidylglycerophosphatase and protein-tyrosine phosphatase 1 (PTPMT1, Q8WUK0); Cardiolipin synthase (CRLS1, Q9UJA2); Glycerol-3-phosphate acyltransferase

Genes in the diagram
GPAM

Metabolites
CDP-DG(14:0/16:0); Coenzyme A; Cytidine monophosphate; Cytidine triphosphate; Dihydroxyacetone phosphate; Glycerol 3-phosphate; Hydrogen Ion; Lauroyl-CoA; NAD; NADH; PG(16:0/16:0); Phosphate; Pyrophosphate; Undecanoyl-CoA; Water

References
PMID 16678169, PMID 21173190, PMID 22409430, PMID 18238778, PMID 16460752